SRR9220133.asm1 (Gibbons-Lab/2021_microbiome_course_data): Nucleotides
Organism: an organism or community that the file does not name
7 reactions and 7 genes.
The model file names no subsystems; reactions are grouped by the subsystem or pathway that their identifiers have in BiGG, VMH, KEGG or MetaCyc, so a group may be only a fragment of its pathway.

- DAMP + DATP ⇌ 2 DADP in the cytosol. Adenylate kinase (d form), encoded by k141_144_86.
- H2O + 3'-Phosphoadenylyl sulfate → Adenosine 5'-phosphosulfate + Phosphate in the cytosol. 3'-Phospho-5'-adenylyl sulfate 3'-phosphohydrolase (EC 3.1.3.7), encoded by k141_78_78.
- CMP + CTP ⇌ 2 CDP in the cytosol. Adenylate kinase, encoded by k141_144_86.
- CTP + DCMP ⇌ CDP + DCDP in the cytosol. Adenylate kinase, encoded by k141_144_86.
- DUDP + H2O → DUMP + H+ + Phosphate in the cytosol. Nucleoside-diphosphatase (dUDP) (EC 3.6.1.23), encoded by k141_116_34.
- ATP + DIDP; 2'-deoxyinosine-5'-diphosphate(3-) ⇌ ADP + DITP(4-) in the cytosol. Nucleoside-diphosphate kinase (ATP dIDP) (EC 2.7.4.6), encoded by k141_82_241.
- ATP + H+ + Sulfate → Adenosine 5'-phosphosulfate + Diphosphate in the cytosol. Sulfate adenylyltransferase (EC 2.7.7.4), encoded by k141_44_93 or (k141_44_94 and k141_44_95).

Genes: k141_144_86, k141_78_78, k141_116_34, k141_82_241, k141_44_93, k141_44_94, k141_44_95